A KEGG organism pathway
Organism: Rickettsia prowazekii RpGvF24 (Prokaryotes > Bacteria > Alphaproteobacteria > Rickettsia)
The steps and any description are KEGG's general ones. This genome's genes are matched to them by orthology.

Reactions:
Cyclohexane-1-carboxylate => trans-4-Hydroxycyclohexanecarboxylate. Cyclohexane-1-carboxylate + 2 Reduced ferredoxin + Oxygen + 2 H+ <=> trans-4-Hydroxycyclohexanecarboxylate + 2 Oxidized ferredoxin + H2O (R13327, EC 1.14.15.40). Catalysed by ferredoxin, 2Fe-2S: MA7_00975.
3-Hydroxypimeloyl-CoA => 3-Oxopimeloyl-CoA. 3-Hydroxypimeloyl-CoA + NAD+ <=> 3-Oxopimeloyl-CoA + NADH + H+ (R05305, EC 1.1.1.35). Catalysed by 3-hydroxyacyl-CoA dehydrogenase / enoyl-CoA hydratase / 3-hydroxybutyryl-CoA epimerase: MA7_02675.
Crotonoyl-CoA => (S)-3-Hydroxybutanoyl-CoA. (S)-3-Hydroxybutanoyl-CoA <=> Crotonoyl-CoA + H2O (R03026, EC 4.2.1.17). Catalysed by 3-hydroxyacyl-CoA dehydrogenase / enoyl-CoA hydratase / 3-hydroxybutyryl-CoA epimerase: MA7_02675.
Acetoacetyl-CoA => Acetyl-CoA. 2 Acetyl-CoA <=> CoA + Acetoacetyl-CoA (R00238, EC 2.3.1.9). Catalysed by acetyl-CoA C-acetyltransferase: MA7_03560.

Compounds on the reference map, across all species:
Pyruvate; Acetyl-CoA; Oxaloacetate; Acetaldehyde; Catechol; Succinyl-CoA; Phenol; 4-Hydroxybenzoate; Benzoate; 2,3-Dihydroxybenzoate; 3,4-Dihydroxybenzoate; Acetoacetyl-CoA; Benzoyl-CoA; Glutaryl-CoA; Hydroquinone; 3-Hydroxybenzoate; 2-Hydroxy-2,4-pentadienoate; 2,5-Dihydroxybenzoate; 2-Hydroxymuconate semialdehyde; 3-Oxoadipate; Crotonoyl-CoA; Pimeloyl-CoA; (S)-3-Hydroxybutanoyl-CoA; 3-Carboxy-cis,cis-muconate; 2-Carboxy-2,5-dihydro-5-oxofuran-2-acetate; Benzene; 2-Maleylacetate; 3-Oxoadipyl-CoA; Glutaconyl-1-CoA; cis,cis-Muconate; 2-Hydroxymuconate; 4-Methoxybenzoate; Benzene-1,2,4-triol; 4-Hydroxybenzoyl-CoA; gamma-Oxalocrotonate; 2-Oxo-2,3-dihydrofuran-5-acetate; 4-Hydroxy-2-oxopentanoate; 2-Pyrone-4,6-dicarboxylate; 3-Hydroxy-cis,cis-muconate; cis-1,2-Dihydrobenzene-1,2-diol; 4-Carboxy-4-hydroxy-2-oxoadipate; (1E,3E)-4-Hydroxybuta-1,3-diene-1,2,4-tricarboxylate; (1E)-4-Oxobut-1-ene-1,2,4-tricarboxylate; 3-Carboxy-2-hydroxymuconate semialdehyde; 4-Carboxy-2-hydroxymuconate semialdehyde; 3-Carboxy-2,5-dihydro-5-oxofuran-2-acetate; 2-Hydroxy-2-hydropyrone-4,6-dicarboxylate; Parapyruvate; 4-Methylene-2-oxoglutarate; (1R,6S)-1,6-Dihydroxycyclohexa-2,4-diene-1-carboxylate; Cyclohexa-1,5-diene-1-carbonyl-CoA; 2-Aminobenzenesulfonate; 3-Sulfocatechol; 3-Hydroxypimeloyl-CoA; 3-Oxopimeloyl-CoA; 6-Carboxyhex-2-enoyl-CoA; 6-Hydroxycyclohex-1-ene-1-carbonyl-CoA; Cyclohexa-2,5-diene-1-carbonyl-CoA; Cyclohexa-1,4-diene-1-carbonyl-CoA; Cyclohex-1-ene-1-carbonyl-CoA; 2-Hydroxycyclohexane-1-carbonyl-CoA; 2-Oxocyclohexane-1-carbonyl-CoA; 6-Oxocyclohex-1-ene-1-carbonyl-CoA; Cyclohexane-1-carboxylate; Cyclohexane-1-carbonyl-CoA; (S)-5-Oxo-2,5-dihydrofuran-2-acetate

This pathway is Benzoate degradation - Rickettsia prowazekii RpGvF24.
KEGG pathway rpv00362
Class: Metabolism > Xenobiotics biodegradation and metabolism
